One subsystem of KB1 (AGStecher/OMM12-Resource), a genome-scale metabolic model of Enterococcus faecalis: 10 reactions and 4 genes.

1. Acetyl-CoA:acetyl-CoA C-acetyltransferase, EC 2.3.1.16, 2.3.1.9
   2 Acetyl-CoA <-> CoA + Acetoacetyl-CoA  (cytosol)
   Genes: QQR12065_1

2. acetyl-CoA:acetoacetyl-CoA C-acetyltransferase (thioester-hydrolysing, carboxymethyl-forming), EC 2.3.3.10, 4.1.3.5
   H2O + Acetyl-CoA + Acetoacetyl-CoA -> H+ + CoA + HMG-CoA  (cytosol)
   Genes: QQR12064_1

3. (R)-Mevalonate:NADP+ oxidoreductase (CoA acylating), EC 1.1.1.34
   2 H+ + 2 NADPH + HMG-CoA -> 2 NADP + CoA + Mevalonic acid  (cytosol)
   Genes: QQR12065_1

4. ATP:(R)-mevalonate 5-phosphotransferase, EC 2.7.1.36
   ATP + Mevalonic acid -> H+ + ADP + 5-phosphomevalonate  (cytosol)
   Genes: QQR11617_1

5. phosphomevalonate dehydratase
   5-phosphomevalonate -> H2O + trans-anhydromevalonate 5-phosphate-c0  (cytosol)

6. anhydromevalonate phosphate decarboxylase, EC 4.1.1.33
   H+ + trans-anhydromevalonate 5-phosphate-c0 -> CO2 + Isopentenyl phosphate  (cytosol)

7. Isopentenyl phosphate isomerase, EC 5.3.3.2
   Isopentenyl phosphate <-> DMAP  (cytosol)
   Genes: QQR11614_1

8. isopentenyl phosphate kinase, EC 2.7.4.26
   H+ + ATP + Isopentenyl phosphate <-> ADP + Isopentenyldiphosphate  (cytosol)

9. Isopentenyl-diphosphate delta3-delta2-isomerase, EC 5.3.3.2
   Isopentenyldiphosphate <-> DMAPP  (cytosol)
   Genes: QQR11614_1

10. butanoyl-CoA:acetyl-CoA C-butanoyltransferase, EC 2.3.1.9, 2.3.1.16
   Acetyl-CoA + Butyryl-CoA <-> CoA + 3-Oxohexanoyl-CoA  (cytosol)
   Genes: QQR12065_1

Subsystem: mevalonate pathway IV (archaea)